Metabolic pathways - Caproicibacter fermentans (part 2 of 5)
KEGG pathway cfem01100
Organism: Caproicibacter fermentans (Prokaryotes > Bacteria > Clostridia > Caproicibacter)
Derived from the reference map by orthology, which does not show that the pathway is active here.

Fatty acid biosynthesis, initiation (module M00082, complete in this genome)
Step 3: From the substrate of step 1: Acetyl-CoA <=> Acetyl-[acyl-carrier protein]. Reaction R01624. No gene is listed for this step.
Step 4: Acetyl-[acyl-carrier protein] + Malonyl-[acyl-carrier protein] <=> Acetoacetyl-[acp]. Reaction R04355 (fabF), as in step 1 of module M00083.
  Alternative to steps 3-4: Acetyl-CoA + Malonyl-[acyl-carrier protein] <=> Acetoacetyl-[acp]. Acetyl-CoA + Malonyl-[acyl-carrier protein] <=> Acetoacetyl-[acp] + CoA + CO2 (R10707, EC 2.3.1.180). Catalysed by 3-oxoacyl-[acyl-carrier-protein] synthase III: HCR03_01260.

Pyruvate oxidation, pyruvate => acetyl-CoA (module M00307, complete in this genome)
Step 1: Pyruvate + Thiamin diphosphate => 2-(alpha-Hydroxyethyl)thiamine diphosphate. Pyruvate + Thiamin diphosphate <=> 2-(alpha-Hydroxyethyl)thiamine diphosphate + CO2 (R00014, EC 2.2.1.6). Catalysed by acetolactate synthase I/II/III large subunit: HCR03_07280, ilvB; acetolactate synthase I/III small subunit: ilvN.
Step 2: 2-(alpha-Hydroxyethyl)thiamine diphosphate + Enzyme N6-(lipoyl)lysine => [Dihydrolipoyllysine-residue acetyltransferase] S-acetyldihydrolipoyllysine + Thiamin diphosphate. Reaction R03270. No gene is listed for this step.
Step 3: [Dihydrolipoyllysine-residue acetyltransferase] S-acetyldihydrolipoyllysine => Acetyl-CoA + Enzyme N6-(dihydrolipoyl)lysine. Reaction R02569. No gene is listed for this step.
  Alternative to steps 1-3: Pyruvate <=> Acetyl-CoA. Pyruvate + CoA + NAD+ <=> Acetyl-CoA + CO2 + NADH + H+ (R00209, EC 1.2.1.104). Catalysed by dihydrolipoyl dehydrogenase: lpdA. Alternatively: 2 Reduced ferredoxin + Acetyl-CoA + CO2 + 2 H+ <=> 2 Oxidized ferredoxin + Pyruvate + CoA (R01196, EC 1.2.7.1). Catalysed by pyruvate-ferredoxin/flavodoxin oxidoreductase: nifJ (HCR03_12875). Alternatively: Pyruvate + CoA + Oxidized flavodoxin <=> Acetyl-CoA + CO2 + Reduced flavodoxin (R10866, EC 1.2.8.1). Catalysed by pyruvate-ferredoxin/flavodoxin oxidoreductase: nifJ.
Step 4: Enzyme N6-(dihydrolipoyl)lysine <=> Enzyme N6-(lipoyl)lysine. Enzyme N6-(dihydrolipoyl)lysine + NAD+ <=> Enzyme N6-(lipoyl)lysine + NADH + H+ (R07618, EC 1.8.1.4). Catalysed by dihydrolipoyl dehydrogenase: lpdA.

Glycogen biosynthesis, glucose-1P => glycogen/starch (module M00854, complete in this genome)
Step 1: D-Glucose 1-phosphate <=> UDP-glucose. UTP + D-Glucose 1-phosphate <=> Diphosphate + UDP-glucose (R00289, EC 2.7.7.9). Catalysed by UTP--glucose-1-phosphate uridylyltransferase: galU (HCR03_19140).
Step 2: UDP-glucose <=> Amylose. Reaction R00292. No gene is listed for this step.
Step 3: From the substrate of step 1: D-Glucose 1-phosphate <=> ADP-glucose. ATP + D-Glucose 1-phosphate <=> Diphosphate + ADP-glucose (R00948, EC 2.7.7.27). Catalysed by glucose-1-phosphate adenylyltransferase: HCR03_06695.
Step 4: ADP-glucose <=> Amylose. ADP-glucose + Amylose <=> ADP + Amylose (R02421, EC 2.4.1.21). Catalysed by starch synthase: glgA (HCR03_06685).
Step 5: Amylose <=> Starch (R02110, EC 2.4.1.18). Catalysed by 1,4-alpha-glucan branching enzyme: glgB (HCR03_06700).

Proline biosynthesis, glutamate => proline (module M00015, complete in this genome)
Step 1: L-Glutamate <=> L-Glutamyl 5-phosphate. ATP + L-Glutamate <=> ADP + L-Glutamyl 5-phosphate (R00239, EC 2.7.2.11). Catalysed by glutamate 5-kinase: proB (HCR03_12540).
Step 2: L-Glutamyl 5-phosphate <=> L-Glutamate 5-semialdehyde. L-Glutamate 5-semialdehyde + Orthophosphate + NADP+ <=> L-Glutamyl 5-phosphate + NADPH + H+ (R03313, EC 1.2.1.41). Catalysed by glutamate-5-semialdehyde dehydrogenase: HCR03_12545.
Step 3: L-Glutamate 5-semialdehyde <=> (S)-1-Pyrroline-5-carboxylate. L-Glutamate 5-semialdehyde <=> (S)-1-Pyrroline-5-carboxylate + H2O (R03314). Non-enzymatic.
Step 4: (S)-1-Pyrroline-5-carboxylate <=> L-Proline. L-Proline + NADP+ <=> (S)-1-Pyrroline-5-carboxylate + NADPH + H+ (R01251, EC 1.5.1.2). Catalysed by pyrroline-5-carboxylate reductase: proC (HCR03_02665).

Cysteine biosynthesis, serine => cysteine (module M00021, complete in this genome)
Step 1: L-Serine <=> O-Acetyl-L-serine. L-Serine + Acetyl-CoA <=> O-Acetyl-L-serine + CoA (R00586, EC 2.3.1.30). Catalysed by serine O-acetyltransferase: cysE (HCR03_10595).
Step 2: O-Acetyl-L-serine + Hydrogen sulfide <=> L-Cysteine. O-Acetyl-L-serine + Hydrogen sulfide <=> L-Cysteine + Acetate (R00897, EC 2.5.1.47). Catalysed by cysteine synthase: cysK (HCR03_05180), cysK (HCR03_09080).

Phosphate acetyltransferase-acetate kinase pathway, acetyl-CoA => acetate (module M00579, complete in this genome)
Step 1: Acetyl-CoA <=> Acetyl phosphate. Acetyl-CoA + Orthophosphate <=> CoA + Acetyl phosphate (R00230, EC 2.3.1.8). Catalysed by phosphate acetyltransferase: pta (HCR03_11755).
Step 2: Acetyl phosphate <=> Acetate. ATP + Acetate <=> ADP + Acetyl phosphate (R00315, EC 2.7.2.1). Catalysed by acetate kinase: HCR03_01960.

Tetrahydrofolate biosynthesis, GTP => THF (module M00126, partly present)
Step 1: GTP <=> Formamidopyrimidine nucleoside triphosphate. GTP + H2O <=> Formamidopyrimidine nucleoside triphosphate (R00428, EC 3.5.4.16). Catalysed by GTP cyclohydrolase IA: folE (HCR03_18790).
Step 2: Formamidopyrimidine nucleoside triphosphate <=> 2,5-Diaminopyrimidine nucleoside triphosphate. Formamidopyrimidine nucleoside triphosphate + H2O <=> 2,5-Diaminopyrimidine nucleoside triphosphate + Formate (R05046, EC 3.5.4.16). Catalysed by GTP cyclohydrolase IA: folE.
Step 3: 2,5-Diaminopyrimidine nucleoside triphosphate <=> 2,5-Diamino-6-(5'-triphosphoryl-3',4'-trihydroxy-2'-oxopentyl)-amino-4-oxopyrimidine (R05048, EC 3.5.4.16). Catalysed by GTP cyclohydrolase IA: folE.
Step 4: 2,5-Diamino-6-(5'-triphosphoryl-3',4'-trihydroxy-2'-oxopentyl)-amino-4-oxopyrimidine <=> 7,8-Dihydroneopterin 3'-triphosphate. 7,8-Dihydroneopterin 3'-triphosphate + H2O <=> 2,5-Diamino-6-(5'-triphosphoryl-3',4'-trihydroxy-2'-oxopentyl)-amino-4-oxopyrimidine (R04639, EC 3.5.4.16). Catalysed by GTP cyclohydrolase IA: folE.
Step 5: 7,8-Dihydroneopterin 3'-triphosphate <=> Dihydroneopterin phosphate. Reaction R04638. No gene is listed for this step.
Step 6: Dihydroneopterin phosphate <=> 7,8-Dihydroneopterin. Reaction R04621. No gene is listed for this step.
Step 7: 7,8-Dihydroneopterin <=> 6-(Hydroxymethyl)-7,8-dihydropterin. 7,8-Dihydroneopterin <=> Glycolaldehyde + 6-(Hydroxymethyl)-7,8-dihydropterin (R03504, EC 4.1.2.25). Catalysed by 7,8-dihydroneopterin aldolase/epimerase/oxygenase: folB (HCR03_18775).
Step 8: 6-(Hydroxymethyl)-7,8-dihydropterin <=> 6-Hydroxymethyl-7,8-dihydropterin diphosphate. Reaction R03503. No gene is listed for this step.
Step 9: From the product of step 7: 6-(Hydroxymethyl)-7,8-dihydropterin <=> Dihydropteroate. 6-(Hydroxymethyl)-7,8-dihydropterin + 4-Aminobenzoate <=> Dihydropteroate + H2O (R03066, EC 2.5.1.15). Catalysed by dihydropteroate synthase: folP (HCR03_18780).
Step 10: From the product of step 8: 6-Hydroxymethyl-7,8-dihydropterin diphosphate <=> Dihydropteroate. 6-Hydroxymethyl-7,8-dihydropterin diphosphate + 4-Aminobenzoate <=> Diphosphate + Dihydropteroate (R03067, EC 2.5.1.15). Catalysed by dihydropteroate synthase: folP.
Step 11: Dihydropteroate <=> Dihydrofolate. ATP + Dihydropteroate + L-Glutamate <=> ADP + Orthophosphate + Dihydrofolate (R02237, EC 6.3.2.12, 6.3.2.17). Catalysed by dihydrofolate synthase / folylpolyglutamate synthase: HCR03_04875, HCR03_18760.
Step 12: Dihydrofolate <=> Tetrahydrofolate. Tetrahydrofolate + NAD+ <=> Dihydrofolate + NADH + H+ (R00936, EC 1.5.1.3). Catalysed by dihydrofolate reductase: HCR03_18765. Alternatively: Tetrahydrofolate + NADP+ <=> Dihydrofolate + NADPH + H+ (R00939, EC 1.5.1.3). Catalysed by dihydrofolate reductase: HCR03_18765.

De novo purine biosynthesis, PRPP + glutamine => IMP (module M00048, partly present)
Step 1: 5-Phospho-alpha-D-ribose 1-diphosphate + L-Glutamine <=> 5-Phosphoribosylamine. 5-Phosphoribosylamine + Diphosphate + L-Glutamate <=> L-Glutamine + 5-Phospho-alpha-D-ribose 1-diphosphate + H2O (R01072, EC 2.4.2.14). Catalysed by amidophosphoribosyltransferase: HCR03_02425.
Step 2: 5-Phosphoribosylamine <=> 5'-Phosphoribosylglycinamide. ATP + 5-Phosphoribosylamine + Glycine <=> ADP + Orthophosphate + 5'-Phosphoribosylglycinamide (R04144, EC 6.3.4.13). Catalysed by phosphoribosylamine---glycine ligase: purD (HCR03_00875).
Step 3: 5'-Phosphoribosylglycinamide <=> 5'-Phosphoribosyl-N-formylglycinamide. 10-Formyltetrahydrofolate + 5'-Phosphoribosylglycinamide <=> Tetrahydrofolate + 5'-Phosphoribosyl-N-formylglycinamide (R04325, EC 2.1.2.2). Catalysed by phosphoribosylglycinamide formyltransferase 1: HCR03_00860.
Step 4: 5'-Phosphoribosyl-N-formylglycinamide <=> 2-(Formamido)-N1-(5'-phosphoribosyl)acetamidine. ATP + 5'-Phosphoribosyl-N-formylglycinamide + L-Glutamine + H2O <=> ADP + Orthophosphate + 2-(Formamido)-N1-(5'-phosphoribosyl)acetamidine + L-Glutamate (R04463, EC 6.3.5.3). Catalysed by phosphoribosylformylglycinamidine synthase: HCR03_15905.
Step 5: 2-(Formamido)-N1-(5'-phosphoribosyl)acetamidine <=> Aminoimidazole ribotide. ATP + 2-(Formamido)-N1-(5'-phosphoribosyl)acetamidine <=> ADP + Orthophosphate + Aminoimidazole ribotide (R04208, EC 6.3.3.1). Catalysed by phosphoribosylformylglycinamidine cyclo-ligase: HCR03_00855.
Step 6: Aminoimidazole ribotide <=> 5-Carboxyamino-1-(5-phospho-D-ribosyl)imidazole. Reaction R07404. No gene is listed for this step.
Step 7: 5-Carboxyamino-1-(5-phospho-D-ribosyl)imidazole <=> 1-(5-Phospho-D-ribosyl)-5-amino-4-imidazolecarboxylate (R07405, EC 5.4.99.18). Catalysed by 5-(carboxyamino)imidazole ribonucleotide mutase: purE (HCR03_00850).
Step 8: 1-(5-Phospho-D-ribosyl)-5-amino-4-imidazolecarboxylate <=> 1-(5'-Phosphoribosyl)-5-amino-4-(N-succinocarboxamide)-imidazole. ATP + 1-(5-Phospho-D-ribosyl)-5-amino-4-imidazolecarboxylate + L-Aspartate <=> ADP + Orthophosphate + 1-(5'-Phosphoribosyl)-5-amino-4-(N-succinocarboxamide)-imidazole (R04591, EC 6.3.2.6). Catalysed by phosphoribosylaminoimidazole-succinocarboxamide synthase: HCR03_02420.
Step 9: 1-(5'-Phosphoribosyl)-5-amino-4-(N-succinocarboxamide)-imidazole <=> 1-(5'-Phosphoribosyl)-5-amino-4-imidazolecarboxamide. 1-(5'-Phosphoribosyl)-5-amino-4-(N-succinocarboxamide)-imidazole <=> Fumarate + 1-(5'-Phosphoribosyl)-5-amino-4-imidazolecarboxamide (R04559, EC 4.3.2.2). Catalysed by adenylosuccinate lyase: HCR03_02430.
Step 10: 1-(5'-Phosphoribosyl)-5-amino-4-imidazolecarboxamide <=> 1-(5'-Phosphoribosyl)-5-formamido-4-imidazolecarboxamide. 10-Formyltetrahydrofolate + 1-(5'-Phosphoribosyl)-5-amino-4-imidazolecarboxamide <=> Tetrahydrofolate + 1-(5'-Phosphoribosyl)-5-formamido-4-imidazolecarboxamide (R04560, EC 2.1.2.3). Catalysed by phosphoribosylaminoimidazolecarboxamide formyltransferase / IMP cyclohydrolase: HCR03_00870.
Step 11: 1-(5'-Phosphoribosyl)-5-formamido-4-imidazolecarboxamide <=> IMP. IMP + H2O <=> 1-(5'-Phosphoribosyl)-5-formamido-4-imidazolecarboxamide (R01127, EC 3.5.4.10). Catalysed by phosphoribosylaminoimidazolecarboxamide formyltransferase / IMP cyclohydrolase: HCR03_00870; IMP cyclohydrolase: HCR03_00865.

Reductive pentose phosphate cycle (Calvin cycle) (module M00165, partly present)
Step 1: CO2 + D-Ribulose 1,5-bisphosphate <=> 3-Phospho-D-glycerate. Reaction R00024. No gene is listed for this step.
Step 2: 3-Phospho-D-glycerate <=> 3-Phospho-D-glyceroyl phosphate. Reaction R01512 (HCR03_06760), as in step 7 of module M00001.
Step 3: 3-Phospho-D-glyceroyl phosphate <=> D-Glyceraldehyde 3-phosphate. Reaction R01061 (gap), as in step 6 of module M00001.
Step 4: D-Glyceraldehyde 3-phosphate <=> Glycerone phosphate. Reaction R01015 (HCR03_06765, HCR03_17075), as in step 5 of module M00001.
Step 5: D-Glyceraldehyde 3-phosphate + Glycerone phosphate <=> D-Fructose 1,6-bisphosphate. Reaction R01068 (HCR03_07545, HCR03_05805, fba), as in step 4 of module M00001.
Step 6: D-Fructose 1,6-bisphosphate <=> D-Fructose 6-phosphate. Reaction R00762 (HCR03_01740), as in step 8 of module M00003.
Step 7: D-Fructose 6-phosphate + D-Glyceraldehyde 3-phosphate <=> D-Erythrose 4-phosphate + D-Xylulose 5-phosphate (R01067, EC 2.2.1.1). Catalysed by transketolase: HCR03_00595, HCR03_00600, HCR03_03545, HCR03_09625, HCR03_16000, HCR03_16005.
Step 8: D-Erythrose 4-phosphate + Glycerone phosphate <=> Sedoheptulose 1,7-bisphosphate. Sedoheptulose 1,7-bisphosphate <=> Glycerone phosphate + D-Erythrose 4-phosphate (R01829, EC 4.1.2.13). Catalysed by fructose-bisphosphate aldolase, class I: HCR03_07545; fructose-bisphosphate aldolase, class II: HCR03_05805, fba.
Step 9: From the product of step 7: D-Erythrose 4-phosphate + D-Fructose 6-phosphate <=> Sedoheptulose 7-phosphate + D-Glyceraldehyde 3-phosphate. Reaction R08575. No gene is listed for this step.
Step 10: From the product of step 8: Sedoheptulose 1,7-bisphosphate <=> Sedoheptulose 7-phosphate. Reaction R01845. No gene is listed for this step.
Step 11: Sedoheptulose 7-phosphate + D-Glyceraldehyde 3-phosphate <=> D-Ribose 5-phosphate + D-Xylulose 5-phosphate (R01641, EC 2.2.1.1). Catalysed by transketolase: HCR03_00595, HCR03_00600, HCR03_03545, HCR03_09625, HCR03_16000, HCR03_16005.
Step 12: D-Ribose 5-phosphate <=> D-Ribulose 5-phosphate (R01056, EC 5.3.1.6). Catalysed by ribose 5-phosphate isomerase B: rpiB (HCR03_01860), rpiB (HCR03_16010).
Step 13: From the product of step 11: D-Xylulose 5-phosphate <=> D-Ribulose 5-phosphate. D-Ribulose 5-phosphate <=> D-Xylulose 5-phosphate (R01529, EC 5.1.3.1). Catalysed by ribulose-phosphate 3-epimerase: rpe (HCR03_12435).
Step 14: D-Ribulose 5-phosphate <=> D-Ribulose 1,5-bisphosphate. Reaction R01523. No gene is listed for this step.

Lysine biosynthesis, succinyl-DAP pathway, aspartate => lysine (module M00016, partly present)
Step 1: L-Aspartate <=> 4-Phospho-L-aspartate. Reaction R00480 (HCR03_05445), as in step 1 of module M00527.
Step 2: 4-Phospho-L-aspartate <=> L-Aspartate 4-semialdehyde. Reaction R02291 (asd), as in step 2 of module M00527.
Step 3: L-Aspartate 4-semialdehyde <=> (2S,4S)-4-Hydroxy-2,3,4,5-tetrahydrodipicolinate. Reaction R10147 (HCR03_02705, HCR03_13545), as in step 3 of module M00527.
Step 4: (2S,4S)-4-Hydroxy-2,3,4,5-tetrahydrodipicolinate <=> 2,3,4,5-Tetrahydrodipicolinate. Reaction R04198 (HCR03_02710, dapB), as in step 4 of module M00527. Alternatively: Reaction R04199 (HCR03_02710, dapB), as in step 4 of module M00527.
Step 5: 2,3,4,5-Tetrahydrodipicolinate <=> N-Succinyl-2-L-amino-6-oxoheptanedioate. Reaction R04365. No gene is listed for this step.
Step 6: N-Succinyl-2-L-amino-6-oxoheptanedioate <=> N-Succinyl-LL-2,6-diaminoheptanedioate. N-Succinyl-LL-2,6-diaminoheptanedioate + 2-Oxoglutarate <=> N-Succinyl-2-L-amino-6-oxoheptanedioate + L-Glutamate (R04475, EC 2.6.1.17). Catalysed by acetylornithine/N-succinyldiaminopimelate aminotransferase: HCR03_11015.
Step 7: N-Succinyl-LL-2,6-diaminoheptanedioate <=> LL-2,6-Diaminoheptanedioate. N-Succinyl-LL-2,6-diaminoheptanedioate + H2O <=> Succinate + LL-2,6-Diaminoheptanedioate (R02734, EC 3.5.1.18). Catalysed by succinyl-diaminopimelate desuccinylase: HCR03_08145.
Step 8: LL-2,6-Diaminoheptanedioate <=> meso-2,6-Diaminoheptanedioate. Reaction R02735 (HCR03_02400), as in step 6 of module M00527.
Step 9: meso-2,6-Diaminoheptanedioate <=> L-Lysine. Reaction R00451 (HCR03_16805), as in step 7 of module M00527.

Riboflavin biosynthesis, plants and bacteria, GTP => riboflavin/FMN/FAD (module M00125, partly present)
Step 1: GTP <=> 2,5-Diamino-6-(5-phospho-D-ribosylamino)pyrimidin-4(3H)-one. GTP + 4 H2O <=> Formate + 2,5-Diamino-6-(5-phospho-D-ribosylamino)pyrimidin-4(3H)-one + 2 Orthophosphate (R00425, EC 3.5.4.25). Catalysed by 3,4-dihydroxy 2-butanone 4-phosphate synthase / GTP cyclohydrolase II: HCR03_05830.
Step 2: 2,5-Diamino-6-(5-phospho-D-ribosylamino)pyrimidin-4(3H)-one <=> 5-Amino-6-(5'-phosphoribosylamino)uracil. 2,5-Diamino-6-(5-phospho-D-ribosylamino)pyrimidin-4(3H)-one + H2O <=> 5-Amino-6-(5'-phosphoribosylamino)uracil + Ammonia (R03459, EC 3.5.4.26). Catalysed by diaminohydroxyphosphoribosylaminopyrimidine deaminase / 5-amino-6-(5-phosphoribosylamino)uracil reductase: ribD (HCR03_05820).
Step 3: 5-Amino-6-(5'-phosphoribosylamino)uracil <=> 5-Amino-6-(5'-phospho-D-ribitylamino)uracil. 5-Amino-6-(5'-phospho-D-ribitylamino)uracil + NADP+ <=> 5-Amino-6-(5'-phosphoribosylamino)uracil + NADPH + H+ (R03458, EC 1.1.1.193). Catalysed by diaminohydroxyphosphoribosylaminopyrimidine deaminase / 5-amino-6-(5-phosphoribosylamino)uracil reductase: ribD.
Step 4: 5-Amino-6-(5'-phospho-D-ribitylamino)uracil <=> 5-Amino-6-(1-D-ribitylamino)uracil. Reaction R07280. No gene is listed for this step.
Step 5: New starting compound: D-Ribulose 5-phosphate <=> L-3,4-Dihydroxybutan-2-one 4-phosphate. D-Ribulose 5-phosphate <=> L-3,4-Dihydroxybutan-2-one 4-phosphate + Formate (R07281, EC 4.1.99.12). Catalysed by 3,4-dihydroxy 2-butanone 4-phosphate synthase / GTP cyclohydrolase II: HCR03_05830.
Step 6: 5-Amino-6-(1-D-ribitylamino)uracil + L-3,4-Dihydroxybutan-2-one 4-phosphate <=> 6,7-Dimethyl-8-(D-ribityl)lumazine. 5-Amino-6-(1-D-ribitylamino)uracil + L-3,4-Dihydroxybutan-2-one 4-phosphate <=> 6,7-Dimethyl-8-(D-ribityl)lumazine + 2 H2O + Orthophosphate (R04457, EC 2.5.1.78). Catalysed by 6,7-dimethyl-8-ribityllumazine synthase: HCR03_05835.
Step 7: 6,7-Dimethyl-8-(D-ribityl)lumazine <=> Riboflavin. 2 6,7-Dimethyl-8-(D-ribityl)lumazine <=> Riboflavin + 5-Amino-6-(1-D-ribitylamino)uracil (R00066, EC 2.5.1.9). Catalysed by riboflavin synthase: HCR03_05825.
Step 8: Riboflavin <=> FMN. ATP + Riboflavin <=> ADP + FMN (R00549, EC 2.7.1.26). Catalysed by riboflavin kinase / FMN adenylyltransferase: ribF (HCR03_12520).
Step 9: FMN <=> FAD. ATP + FMN <=> Diphosphate + FAD (R00161, EC 2.7.7.2). Catalysed by riboflavin kinase / FMN adenylyltransferase: ribF.

Methionine biosynthesis, aspartate => homoserine => methionine (module M00017, partly present)
Step 1: L-Aspartate <=> 4-Phospho-L-aspartate. Reaction R00480 (HCR03_05445), as in step 1 of module M00527.
Step 2: 4-Phospho-L-aspartate <=> L-Aspartate 4-semialdehyde. Reaction R02291 (asd), as in step 2 of module M00527.
Step 3: L-Aspartate 4-semialdehyde <=> L-Homoserine. Reaction R01773 (HCR03_05455), as in step 3 of module M00018. Alternatively: Reaction R01775 (HCR03_05455), as in step 3 of module M00018.
Step 4: L-Homoserine <=> O-Succinyl-L-homoserine. Succinyl-CoA + L-Homoserine <=> CoA + O-Succinyl-L-homoserine (R01777, EC 2.3.1.46). Catalysed by homoserine O-succinyltransferase/O-acetyltransferase: metA (HCR03_04850).
Step 5: O-Succinyl-L-homoserine <=> L-Cystathionine. Reaction R03260. No gene is listed for this step.
Step 6: From the product of step 3: L-Homoserine <=> O-Phospho-L-homoserine. Reaction R01771 (HCR03_05450), as in step 4 of module M00018.
Step 7: O-Phospho-L-homoserine <=> L-Cystathionine. Reaction R13363. No gene is listed for this step.
Step 8: L-Cystathionine <=> L-Homocysteine. Reaction R01286. No gene is listed for this step.
Step 9: L-Homocysteine <=> L-Methionine. 5-Methyltetrahydrofolate + L-Homocysteine <=> Tetrahydrofolate + L-Methionine (R00946, EC 2.1.1.13). Catalysed by 5-methyltetrahydrofolate--homocysteine methyltransferase: HCR03_03065.

C5 isoprenoid biosynthesis, non-mevalonate pathway (module M00096, partly present)
Step 1: D-Glyceraldehyde 3-phosphate + Pyruvate <=> 1-Deoxy-D-xylulose 5-phosphate. Pyruvate + D-Glyceraldehyde 3-phosphate <=> 1-Deoxy-D-xylulose 5-phosphate + CO2 (R05636, EC 2.2.1.7). Catalysed by 1-deoxy-D-xylulose-5-phosphate synthase: HCR03_02360.
Step 2: 1-Deoxy-D-xylulose 5-phosphate <=> 2-C-Methyl-D-erythritol 4-phosphate. 2-C-Methyl-D-erythritol 4-phosphate + NADP+ <=> 1-Deoxy-D-xylulose 5-phosphate + NADPH + H+ (R05688, EC 1.1.1.267). Catalysed by 1-deoxy-D-xylulose-5-phosphate reductoisomerase: HCR03_02220.
Step 3: 2-C-Methyl-D-erythritol 4-phosphate <=> 4-(Cytidine 5'-diphospho)-2-C-methyl-D-erythritol. 2-C-Methyl-D-erythritol 4-phosphate + CTP <=> 4-(Cytidine 5'-diphospho)-2-C-methyl-D-erythritol + Diphosphate (R05633, EC 2.7.7.60). Catalysed by 2-C-methyl-D-erythritol 4-phosphate cytidylyltransferase: ispD (HCR03_18615).
Step 4: 4-(Cytidine 5'-diphospho)-2-C-methyl-D-erythritol <=> 2-Phospho-4-(cytidine 5'-diphospho)-2-C-methyl-D-erythritol. 4-(Cytidine 5'-diphospho)-2-C-methyl-D-erythritol + ATP <=> 2-Phospho-4-(cytidine 5'-diphospho)-2-C-methyl-D-erythritol + ADP (R05634, EC 2.7.1.148). Catalysed by 4-diphosphocytidyl-2-C-methyl-D-erythritol kinase: HCR03_02035.
Step 5: 2-Phospho-4-(cytidine 5'-diphospho)-2-C-methyl-D-erythritol <=> 2-C-Methyl-D-erythritol 2,4-cyclodiphosphate. 2-Phospho-4-(cytidine 5'-diphospho)-2-C-methyl-D-erythritol <=> 2-C-Methyl-D-erythritol 2,4-cyclodiphosphate + CMP (R05637, EC 4.6.1.12). Catalysed by 2-C-methyl-D-erythritol 2,4-cyclodiphosphate synthase: HCR03_18620.
Step 6: 2-C-Methyl-D-erythritol 2,4-cyclodiphosphate <=> 1-Hydroxy-2-methyl-2-butenyl 4-diphosphate. 2-C-Methyl-D-erythritol 2,4-cyclodiphosphate + 2 Reduced ferredoxin <=> 1-Hydroxy-2-methyl-2-butenyl 4-diphosphate + H2O + 2 Oxidized ferredoxin (R08689, EC 1.17.7.1). Catalysed by (E)-4-hydroxy-3-methylbut-2-enyl-diphosphate synthase: ispG (HCR03_02230). Alternatively: 1-Hydroxy-2-methyl-2-butenyl 4-diphosphate + H2O + Oxidized flavodoxin <=> 2-C-Methyl-D-erythritol 2,4-cyclodiphosphate + Reduced flavodoxin (R10859, EC 1.17.7.3). Catalysed by (E)-4-hydroxy-3-methylbut-2-enyl-diphosphate synthase: ispG.
Step 7: 1-Hydroxy-2-methyl-2-butenyl 4-diphosphate <=> Isopentenyl diphosphate. Reaction R05884. No gene is listed for this step.
Step 8: Isopentenyl diphosphate <=> Dimethylallyl diphosphate. Reaction R01123. No gene is listed for this step.

Tryptophan biosynthesis, chorismate => tryptophan (module M00023, partly present)
Step 1: Chorismate <=> Anthranilate. Chorismate + Ammonia <=> Anthranilate + Pyruvate + H2O (R00985, EC 4.1.3.27). Catalysed by anthranilate synthase component I: trpE (HCR03_00485); anthranilate synthase/phosphoribosyltransferase: HCR03_00490. Alternatively: Chorismate + L-Glutamine <=> Anthranilate + Pyruvate + L-Glutamate (R00986, EC 4.1.3.27). Catalysed by anthranilate synthase component I: trpE; anthranilate synthase/phosphoribosyltransferase: HCR03_00490.
Step 2: Anthranilate <=> N-(5-Phospho-D-ribosyl)anthranilate. N-(5-Phospho-D-ribosyl)anthranilate + Diphosphate <=> Anthranilate + 5-Phospho-alpha-D-ribose 1-diphosphate (R01073, EC 2.4.2.18). Catalysed by anthranilate synthase/phosphoribosyltransferase: HCR03_00490.
Step 3: N-(5-Phospho-D-ribosyl)anthranilate <=> 1-(2-Carboxyphenylamino)-1-deoxy-D-ribulose 5-phosphate (R03509, EC 5.3.1.24). Catalysed by phosphoribosylanthranilate isomerase: HCR03_00500.
Step 4: 1-(2-Carboxyphenylamino)-1-deoxy-D-ribulose 5-phosphate <=> Indoleglycerol phosphate. 1-(2-Carboxyphenylamino)-1-deoxy-D-ribulose 5-phosphate <=> Indoleglycerol phosphate + CO2 + H2O (R03508, EC 4.1.1.48). Catalysed by indole-3-glycerol phosphate synthase: trpC (HCR03_00495).
Step 5: Indoleglycerol phosphate <=> L-Tryptophan. L-Serine + Indoleglycerol phosphate <=> L-Tryptophan + D-Glyceraldehyde 3-phosphate + H2O (R02722, EC 4.2.1.20). Catalysed by tryptophan synthase alpha chain: HCR03_00510.

Pimeloyl-ACP biosynthesis, BioC-BioH pathway, malonyl-ACP => pimeloyl-ACP (module M00572, partly present)
Step 1: Malonyl-[acyl-carrier protein] <=> Malonyl-[acp] methyl ester. Reaction R09543. No gene is listed for this step.
Step 2: Malonyl-[acp] methyl ester <=> 3-Ketoglutaryl-[acp] methyl ester. Malonyl-[acp] methyl ester + Malonyl-[acyl-carrier protein] <=> 3-Ketoglutaryl-[acp] methyl ester + CO2 + Acyl-carrier protein (R10115, EC 2.3.1.179). Catalysed by 3-oxoacyl-[acyl-carrier-protein] synthase II: fabF.
Step 3: 3-Ketoglutaryl-[acp] methyl ester <=> 3-Hydroxyglutaryl-[acp] methyl ester. 3-Ketoglutaryl-[acp] methyl ester + NADPH + H+ <=> 3-Hydroxyglutaryl-[acp] methyl ester + NADP+ (R10116, EC 1.1.1.100). Catalysed by 3-oxoacyl-[acyl-carrier protein] reductase: fabG, HCR03_13110.
Step 4: 3-Hydroxyglutaryl-[acp] methyl ester <=> Enoylglutaryl-[acp] methyl ester. 3-Hydroxyglutaryl-[acp] methyl ester <=> Enoylglutaryl-[acp] methyl ester + H2O (R10117, EC 4.2.1.59). Catalysed by 3-hydroxyacyl-[acyl-carrier-protein] dehydratase: HCR03_01300.
Step 5: Enoylglutaryl-[acp] methyl ester <=> Glutaryl-[acp] methyl ester. Reaction R10118. No gene is listed for this step.
Step 6: Glutaryl-[acp] methyl ester <=> 3-Ketopimeloyl-[acp] methyl ester. Glutaryl-[acp] methyl ester + Malonyl-[acyl-carrier protein] <=> 3-Ketopimeloyl-[acp] methyl ester + CO2 + Acyl-carrier protein (R10119, EC 2.3.1.179). Catalysed by 3-oxoacyl-[acyl-carrier-protein] synthase II: fabF.
Step 7: 3-Ketopimeloyl-[acp] methyl ester <=> 3-Hydroxypimeloyl-[acp] methyl ester. 3-Ketopimeloyl-[acp] methyl ester + NADPH + H+ <=> 3-Hydroxypimeloyl-[acp] methyl ester + NADP+ (R10120, EC 1.1.1.100). Catalysed by 3-oxoacyl-[acyl-carrier protein] reductase: fabG, HCR03_13110.
Step 8: 3-Hydroxypimeloyl-[acp] methyl ester <=> Enoylpimeloyl-[acp] methyl ester. 3-Hydroxypimeloyl-[acp] methyl ester <=> Enoylpimeloyl-[acp] methyl ester + H2O (R10121, EC 4.2.1.59). Catalysed by 3-hydroxyacyl-[acyl-carrier-protein] dehydratase: HCR03_01300.
Step 9: Enoylpimeloyl-[acp] methyl ester <=> Pimeloyl-[acyl-carrier protein] methyl ester. Reaction R10122. No gene is listed for this step.
Step 10: Pimeloyl-[acyl-carrier protein] methyl ester <=> Pimeloyl-[acyl-carrier protein]. Reaction R09725. No gene is listed for this step.

Shikimate pathway, phosphoenolpyruvate + erythrose-4P => chorismate (module M00022, partly present)
Step 1: Phosphoenolpyruvate + D-Erythrose 4-phosphate <=> 2-Dehydro-3-deoxy-D-arabino-heptonate 7-phosphate. Phosphoenolpyruvate + D-Erythrose 4-phosphate + H2O <=> 2-Dehydro-3-deoxy-D-arabino-heptonate 7-phosphate + Orthophosphate (R01826, EC 2.5.1.54). Catalysed by 3-deoxy-7-phosphoheptulonate synthase: aroF (HCR03_10500), aroF (HCR03_12395).
Step 2: 2-Dehydro-3-deoxy-D-arabino-heptonate 7-phosphate <=> 3-Dehydroquinate. 2-Dehydro-3-deoxy-D-arabino-heptonate 7-phosphate <=> 3-Dehydroquinate + Orthophosphate (R03083, EC 4.2.3.4). Catalysed by 3-dehydroquinate synthase: aroB (HCR03_10510).
Step 3: 3-Dehydroquinate <=> 3-Dehydroshikimate. 3-Dehydroquinate <=> 3-Dehydroshikimate + H2O (R03084, EC 4.2.1.10). Catalysed by 3-dehydroquinate dehydratase II: aroQ (HCR03_01620).
Step 4: 3-Dehydroshikimate <=> Shikimate. Reaction R02413. No gene is listed for this step.
Step 5: Shikimate <=> Shikimate 3-phosphate. Reaction R02412. No gene is listed for this step.
Step 6: Shikimate 3-phosphate <=> 5-O-(1-Carboxyvinyl)-3-phosphoshikimate. Phosphoenolpyruvate + Shikimate 3-phosphate <=> Orthophosphate + 5-O-(1-Carboxyvinyl)-3-phosphoshikimate (R03460, EC 2.5.1.19). Catalysed by 3-phosphoshikimate 1-carboxyvinyltransferase: aroA (HCR03_10515).
Step 7: 5-O-(1-Carboxyvinyl)-3-phosphoshikimate <=> Chorismate. 5-O-(1-Carboxyvinyl)-3-phosphoshikimate <=> Chorismate + Orthophosphate (R01714, EC 4.2.3.5). Catalysed by chorismate synthase: aroC (HCR03_10520).

De novo pyrimidine biosynthesis, glutamine (+ PRPP) => UMP (module M00051, partly present)
Step 1: L-Glutamine <=> Carbamoyl phosphate. 2 ATP + L-Glutamine + HCO3- + H2O <=> 2 ADP + Orthophosphate + L-Glutamate + Carbamoyl phosphate (R00575, EC 6.3.5.5). Catalysed by carbamoyl-phosphate synthase large subunit: carB (HCR03_02415); carbamoyl-phosphate synthase small subunit: HCR03_02410.
Step 2: Carbamoyl phosphate <=> N-Carbamoyl-L-aspartate. Reaction R01397. No gene is listed for this step.
Step 3: N-Carbamoyl-L-aspartate <=> (S)-Dihydroorotate. (S)-Dihydroorotate + H2O <=> N-Carbamoyl-L-aspartate (R01993, EC 3.5.2.3). Catalysed by dihydroorotase: HCR03_10265.
Step 4: (S)-Dihydroorotate <=> Orotate. (S)-Dihydroorotate + NAD+ <=> Orotate + H+ + NADH (R01869, EC 1.3.1.14). Catalysed by dihydroorotate dehydrogenase electron transfer subunit: HCR03_10255; dihydroorotate dehydrogenase (NAD+) catalytic subunit: HCR03_10250.
Step 5: Orotate + 5-Phospho-alpha-D-ribose 1-diphosphate <=> Orotidine 5'-phosphate. Orotidine 5'-phosphate + Diphosphate <=> Orotate + 5-Phospho-alpha-D-ribose 1-diphosphate (R01870, EC 2.4.2.10). Catalysed by orotate phosphoribosyltransferase: HCR03_02290.
Step 6: Orotidine 5'-phosphate <=> UMP. Orotidine 5'-phosphate <=> UMP + CO2 (R00965, EC 4.1.1.23). Catalysed by orotidine-5'-phosphate decarboxylase: pyrF (HCR03_10260).

Guanine ribonucleotide biosynthesis, IMP => GDP,GTP (module M00050, partly present)
Step 1: IMP <=> Xanthosine 5'-phosphate. IMP + NAD+ + H2O <=> Xanthosine 5'-phosphate + NADH + H+ (R01130, EC 1.1.1.205). Catalysed by IMP dehydrogenase: HCR03_15850.
Step 2: Xanthosine 5'-phosphate <=> GMP. ATP + Xanthosine 5'-phosphate + Ammonia <=> AMP + Diphosphate + GMP (R01230, EC 6.3.5.2). Catalysed by GMP synthase (glutamine-hydrolysing): guaA (HCR03_02440). Alternatively: ATP + Xanthosine 5'-phosphate + L-Glutamine + H2O <=> AMP + Diphosphate + GMP + L-Glutamate (R01231, EC 6.3.5.2). Catalysed by GMP synthase (glutamine-hydrolysing): guaA.
Step 3: GMP <=> GDP. ATP + GMP <=> ADP + GDP (R00332, EC 2.7.4.8). Catalysed by guanylate kinase: gmk (HCR03_03420).
Step 4: GDP <=> GTP. Reaction R00330. No gene is listed for this step.

Glucuronate degradation, glucuronate => pyruvate + glyceraldehyde-3P (module M00061, partly present)
Step 1: D-Glucuronate <=> D-Fructuronate. Reaction R01482. No gene is listed for this step.
Step 2: D-Fructuronate <=> D-Mannonate. D-Mannonate + NAD+ <=> D-Fructuronate + NADH + H+ (R02454, EC 1.1.1.57). Catalysed by fructuronate reductase: HCR03_01580.
Step 3: D-Mannonate <=> 2-Dehydro-3-deoxy-D-gluconate. D-Mannonate <=> 2-Dehydro-3-deoxy-D-gluconate + H2O (R05606, EC 4.2.1.8). Catalysed by mannonate dehydratase: uxuA (HCR03_01570), HCR03_17135.
Step 4: 2-Dehydro-3-deoxy-D-gluconate <=> 2-Dehydro-3-deoxy-6-phospho-D-gluconate. ATP + 2-Dehydro-3-deoxy-D-gluconate <=> ADP + 2-Dehydro-3-deoxy-6-phospho-D-gluconate (R01541, EC 2.7.1.45). Catalysed by 2-dehydro-3-deoxygluconokinase: HCR03_02595, eda (HCR03_03280).
Step 5: 2-Dehydro-3-deoxy-6-phospho-D-gluconate <=> Pyruvate + D-Glyceraldehyde 3-phosphate. 2-Dehydro-3-deoxy-6-phospho-D-gluconate <=> D-Glyceraldehyde 3-phosphate + Pyruvate (R05605, EC 4.1.2.14). Catalysed by 2-dehydro-3-deoxyphosphogluconate aldolase / (4S)-4-hydroxy-2-oxoglutarate aldolase: HCR03_00135, eda (HCR03_02590).

Galacturonate degradation, bacteria, galacturonate => pyruvate + glyceraldehyde-3P (module M00631, partly present)
Step 1: D-Galacturonate <=> D-Tagaturonate. Reaction R01983. No gene is listed for this step.
Step 2: D-Tagaturonate <=> D-Altronate. D-Altronate + NAD+ <=> D-Tagaturonate + NADH + H+ (R02555, EC 1.1.1.58). Catalysed by tagaturonate reductase: HCR03_06955.
Step 3: D-Altronate <=> 2-Dehydro-3-deoxy-D-gluconate. D-Altronate <=> 2-Dehydro-3-deoxy-D-gluconate + H2O (R01540, EC 4.2.1.7). Catalysed by altronate hydrolase: HCR03_06960; altronate dehydratase small subunit: HCR03_11705, HCR03_13080, HCR03_18380; altronate dehydratase large subunit: HCR03_11710, HCR03_13075, HCR03_18385.
Step 4: 2-Dehydro-3-deoxy-D-gluconate <=> 2-Dehydro-3-deoxy-6-phospho-D-gluconate. Reaction R01541 (HCR03_02595, eda), as in step 4 of module M00061.
Step 5: 2-Dehydro-3-deoxy-6-phospho-D-gluconate <=> Pyruvate + D-Glyceraldehyde 3-phosphate. Reaction R05605 (HCR03_00135, eda), as in step 5 of module M00061.

CDP-Abe biosynthesis, Glc-1P => CDP-Abe (module M01030, partly present)
Step 1: D-Glucose 1-phosphate <=> CDP-glucose. CTP + D-Glucose 1-phosphate <=> Diphosphate + CDP-glucose (R00956, EC 2.7.7.33). Catalysed by glucose-1-phosphate cytidylyltransferase: rfbF (HCR03_07290).
Step 2: CDP-glucose <=> CDP-4-dehydro-6-deoxy-D-glucose. CDP-glucose <=> CDP-4-dehydro-6-deoxy-D-glucose + H2O (R02426, EC 4.2.1.45). Catalysed by CDP-glucose 4,6-dehydratase: rfbG (HCR03_07285).
Step 3: CDP-4-dehydro-6-deoxy-D-glucose <=> CDP-4-dehydro-3,6-dideoxy-D-glucose. CDP-4-dehydro-3,6-dideoxy-D-glucose + NAD+ + H2O <=> CDP-4-dehydro-6-deoxy-D-glucose + NADH + H+ (R03391, EC 1.17.1.1). Catalysed by CDP-4-dehydro-6-deoxyglucose reductase, E1: rfbH (HCR03_07270). Alternatively: CDP-4-dehydro-3,6-dideoxy-D-glucose + NADP+ + H2O <=> CDP-4-dehydro-6-deoxy-D-glucose + NADPH + H+ (R03392, EC 1.17.1.1). Catalysed by CDP-4-dehydro-6-deoxyglucose reductase, E1: rfbH.
Step 4: CDP-4-dehydro-3,6-dideoxy-D-glucose <=> CDP-abequose. Reaction R08711. No gene is listed for this step.

Ornithine-ammonia cycle (module M00978, partly present)
Step 1: Ammonia <=> L-Glutamine. ATP + L-Glutamate + Ammonia <=> ADP + Orthophosphate + L-Glutamine (R00253, EC 6.3.1.2). Catalysed by glutamine synthetase: glnA (HCR03_02390), HCR03_15470, glnA (HCR03_15540).
